486698.10 (emmamglass/ProbioticsAndWomensHealth): Drug metabolism - other enzymes
Organism: Mycobacterium riyadhense
11 reactions and 14 genes.
The model file names no subsystems; reactions are grouped by the subsystem or pathway that their identifiers have in BiGG, VMH, KEGG or MetaCyc, so a group may be only a fragment of its pathway.
Gene identifiers with a prefix, such as mxe:MYXE_04530, appear to be sequence matches in KEGG and can belong to other species.

1. 6-Methylthiopurine 5'-Monophosphate Ribonucleotide:Diphosphate Phospho-D-Ribosyltransferase, EC 2.4.2.8
   PRPP + 6-Methylmercaptopurine ⇌ 6-Methylthioinosine-5'-monophosphate + PPi + H+  (cytosol)
   Genes: mxe:MYXE_04530 or mcx:BN42_90125

2. 6-Thioinosine 5'-Monophosphate:Diphosphate Phospho-D-Ribosyltransferase, EC 2.4.2.8
   Mercaptopurine + PRPP ⇌ 6-Thioinosine 5'-monophosphate + PPi + H+  (cytosol)
   Genes: mxe:MYXE_04530 or mcx:BN42_90125

3. 6-thioinosine 5'-monophosphate:NAD+ oxidoreductase, EC 1.1.1.205
   6-Thioinosine 5'-monophosphate + H2O + NAD ⇌ 6-Thioxanthine 5'-monophosphate + NADH + H+  (cytosol)
   Genes: cau:Caur_0616 or mkn:MKAN_20290 or pth:PTH_0801 or mshg:MSG_01040 or mfv:Mfer_0194 or mce:MCAN_18581

4. 6-Thioxanthine 5'-Monophosphate:L-Glutamine Amido-Ligase (Amp-Forming), EC 6.3.5.2
   H2O + ATP + L-Glutamine + 6-Thioxanthine 5'-monophosphate ⇌ 6-Thioguanosine monophosphate + PPi + AMP + L-Glutamate + 3 H+  (cytosol)
   Genes: mshg:MSG_01050

5. 6-Thioguanosine Monophosphate:Diphosphate Phospho-D-Ribosyltransferase, EC 2.4.2.8
   Thioguanine + PRPP ⇌ 6-Thioguanosine monophosphate + PPi + H+  (cytosol)
   Genes: mxe:MYXE_04530 or mcx:BN42_90125

6. 5'-deoxy-5-fluorouridine:phosphate deoxy-alpha-D-ribosyltransferase, EC 2.4.2.4
   5-FU + 5-Deoxyribose-1-phosphate → Doxifluridine + Phosphate  (cytosol)
   Genes: mshg:MSG_01114

7. 5'-deoxy-5-fluorocytidine aminohydrolase, EC 3.5.4.5
   5'-Deoxy-5-fluorocytidine + H2O + H+ ⇌ Doxifluridine + NH3  (cytosol)
   Genes: dau:Daud_2046 or mmal:CKJ54_19885

8. 5-fluorodeoxyuridine:phosphate deoxy-alpha-D-ribosyltransferase, EC 2.4.2.4
   deoxyribose-1-phosphate + 5-FU → Floxuridine + Phosphate  (cytosol)
   Genes: mshg:MSG_01114

9. acetyl-CoA:acetylhydrazine N-acetyltransferase, EC 2.3.1.5
   Acetylhydrazine + Acetyl-CoA → Diacetylhydrazine + CoA  (cytosol)
   Genes: mcx:BN42_90063

10. acetyl-CoA: isoniazid N-acetyltransferase, EC 2.3.1.5
   Isoniazid + Acetyl-CoA → N-Acetylisoniazid + CoA  (cytosol)
   Genes: mcx:BN42_90063

11. 5-fluorouridine:phosphate alpha-D-ribosyltransferase, EC 2.4.2.3
   Ribose 1-phosphate + 5-FU → 5-Fluorouridine + Phosphate  (cytosol)
   Genes: ssx:SACTE_2964

Genes: cau:Caur_0616, mkn:MKAN_20290, pth:PTH_0801, mshg:MSG_01040, mfv:Mfer_0194, mce:MCAN_18581, mxe:MYXE_04530, mcx:BN42_90125, mshg:MSG_01114, mcx:BN42_90063, mshg:MSG_01050, ssx:SACTE_2964, dau:Daud_2046, mmal:CKJ54_19885